One subsystem of 1307.4627 (emmamglass/Bacterial_Pathogens_GENRE_Database), a genome-scale metabolic model of Streptococcus suis: 4 reactions and 6 genes.
The model file names no subsystems; reactions are grouped by the subsystem or pathway that their identifiers have in BiGG, VMH, KEGG or MetaCyc, so a group may be only a fragment of its pathway.
Gene identifiers with a prefix, such as sjp:SJA_C1, appear to be sequence matches in KEGG and can belong to other species.

reaction | equation | compartment | EC | gene rule | PMID
4-Glutathionyl Cyclophosphamide Hydrolase | Aldophosphamide + GSH ⇌ 4-Glutathionyl cyclophosphamide + H2O | cytosol | 2.5.1.18 | sjp:SJA_C1-19860 or sas:SAS0873 or sar:SAR0971 | -
2-phenyl-1,3-propanediol monocarbamate:NAD+ oxidoreductase | 2-Phenyl-1,3-propanediol monocarbamate + NAD ⇌ 3-Carbamoyl-2-phenylpropionaldehyde + NADH + H+ | cytosol | 1.1.1.1 | sst:SSUST3_0283 or ssi:SSU1217 or lpl:lp_0082 | -
4-hydroxy-5-phenyltetrahydro-1,3-oxazin-2-one:NAD+ oxidoreductase | 4-Hydroxy-5-phenyltetrahydro-1,3-oxazin-2-one + NAD → 5-Phenyl-1,3-oxazinane-2,4-dione + NADH + H+ | cytosol | 1.1.1.1 | sst:SSUST3_0283 or ssi:SSU1217 or lpl:lp_0082 | -
alcophosphamide:NAD+ oxidoreductase | NADH + H+ + Aldophosphamide ⇌ Alcophosphamide + NAD | cytosol | 1.1.1.1 | sst:SSUST3_0283 or ssi:SSU1217 or lpl:lp_0082 | -

Genes: sjp:SJA_C1-19860, sas:SAS0873, sar:SAR0971, sst:SSUST3_0283, ssi:SSU1217, lpl:lp_0082

Subsystem: Drug metabolism - cytochrome P450